Pentose phosphate pathway in Lacticaseibacillus casei
Subsystem of Lactobacillus casei strain BM-LC14617 (Tjmoutinho/Lactobacillus), a genome-scale metabolic model of Lacticaseibacillus casei. It holds 18 reactions and 31 genes.
The model file names no subsystems; reactions are grouped by the subsystem or pathway that their identifiers have in BiGG, VMH, KEGG or MetaCyc, so a group may be only a fragment of its pathway.

- NAD + beta-D-Glucose <=> NADH + H+ + Gluconolactone in the cytosol. beta-D-Glucose:NAD+ 1-oxoreductase (EC 1.1.1.118, 1.1.1.47), encoded by 1582__SBML_DOT1SBML_DOT__peg_._3132 or 1582__SBML_DOT1SBML_DOT__peg_._3132.
- NADP + beta-D-Glucose <=> NADPH + H+ + Gluconolactone in the cytosol. beta-D-Glucose:NADP+ 1-oxoreductase (EC 1.1.1.119, 1.1.1.47), encoded by 1582__SBML_DOT1SBML_DOT__peg_._3132 or 1582__SBML_DOT1SBML_DOT__peg_._3132.
- ATP + D-Ribose <=> ADP + H+ + ribose-5-phosphate in the cytosol. ATP:D-ribose 5-phosphotransferase (EC 2.7.1.15), encoded by 1582__SBML_DOT1SBML_DOT__peg_._2345.
- ATP + ribose-5-phosphate <=> AMP + H+ + PRPP in the cytosol. ATP:D-ribose-5-phosphate diphosphotransferase (EC 2.7.6.1), encoded by 1582__SBML_DOT1SBML_DOT__peg_._1382 or 1582__SBML_DOT1SBML_DOT__peg_._1985.
- Ribose 1-phosphate <=> ribose-5-phosphate in the cytosol. D-Ribose 1,5-phosphomutase (EC 5.4.2.2, 5.4.2.7), encoded by (1582__SBML_DOT1SBML_DOT__peg_._1132 or 1582__SBML_DOT1SBML_DOT__peg_._1133 or 1582__SBML_DOT1SBML_DOT__peg_._1747 or 1582__SBML_DOT1SBML_DOT__peg_._1748) or (1582__SBML_DOT1SBML_DOT__peg_._2204 or 1582__SBML_DOT1SBML_DOT__peg_._293).
- ATP + 2-keto-3-deoxygluconate <=> ADP + H+ + 2-Keto-3-deoxy-6-phosphogluconate in the cytosol. ATP:2-dehydro-3-deoxy-D-gluconate 6-phosphotransferase (EC 2.7.1.178, 2.7.1.45), encoded by 1582__SBML_DOT1SBML_DOT__peg_._2354 or 1582__SBML_DOT1SBML_DOT__peg_._3066.
- 2-Keto-3-deoxy-6-phosphogluconate <=> Pyruvate + Glyceraldehyde3-phosphate in the cytosol. 2-dehydro-3-deoxy-D-gluconate-6-phosphate D-glyceraldehyde-3-phosphate-lyase (EC 4.1.2.-, 4.1.2.14), encoded by (1582__SBML_DOT1SBML_DOT__peg_._1328 or 1582__SBML_DOT1SBML_DOT__peg_._1329 or 1582__SBML_DOT1SBML_DOT__peg_._1567 or 1582__SBML_DOT1SBML_DOT__peg_._791 or 1582__SBML_DOT1SBML_DOT__peg_._799) and (1582__SBML_DOT1SBML_DOT__peg_._1567 or 1582__SBML_DOT1SBML_DOT__peg_._1569 or 1582__SBML_DOT1SBML_DOT__peg_._791).
- Glyceraldehyde3-phosphate + Sedoheptulose7-phosphate <=> D-fructose-6-phosphate + D-Erythrose4-phosphate in the cytosol. sedoheptulose-7-phosphate:D-glyceraldehyde-3-phosphate glyceronetransferase (EC 2.2.1.2), encoded by 1582__SBML_DOT1SBML_DOT__peg_._1119.
- deoxyribose-5-phosphate <=> Acetaldehyde + Glyceraldehyde3-phosphate in the cytosol. 2-deoxy-D-ribose-5-phosphate acetaldehyde-lyase (D-glyceraldehyde-3-phosphate-forming) (EC 4.1.2.4), encoded by 1582__SBML_DOT1SBML_DOT__peg_._1749 or 1582__SBML_DOT1SBML_DOT__peg_._486.
- ATP + Glycerate <=> ADP + H+ + 2-Phospho-D-glycerate in the cytosol. ATP:(R)-glycerate 2-phosphotransferase (EC 2.7.1.-, 2.7.1.165, 2.7.1.31), encoded by 1582__SBML_DOT1SBML_DOT__peg_._2081.
- deoxyribose-1-phosphate <=> deoxyribose-5-phosphate in the cytosol. 2-Deoxy-D-ribose 1-phosphate 1,5-phosphomutase (EC 5.4.2.7), encoded by 1582__SBML_DOT1SBML_DOT__peg_._1132 or 1582__SBML_DOT1SBML_DOT__peg_._1133 or 1582__SBML_DOT1SBML_DOT__peg_._1747 or 1582__SBML_DOT1SBML_DOT__peg_._1748.
- ADP + H+ + deoxyribose-5-phosphate <=> ATP + Thyminose in the cytosol. Deoxyribokinase (EC 2.7.1.15), encoded by 1582__SBML_DOT1SBML_DOT__peg_._2345.
- ATP + GLCN <=> ADP + H+ + 6-Phospho-D-gluconate in the cytosol. ATP:D-Gluconate 6-phosphotransferase (EC 2.7.1.12), encoded by 1582__SBML_DOT1SBML_DOT__peg_._870 or 1582__SBML_DOT1SBML_DOT__peg_._870.
- NADP + 6-Phospho-D-gluconate => NADPH + CO2 + D-Ribulose5-phosphate in the cytosol. 6-Phospho-D-gluconate:NADP+ 2-oxidoreductase (decarboxylating) (EC 1.1.1.351, 1.1.1.44), encoded by 1582__SBML_DOT1SBML_DOT__peg_._1097 or 1582__SBML_DOT1SBML_DOT__peg_._80 or 1582__SBML_DOT1SBML_DOT__peg_._871.
- D-Ribulose5-phosphate <=> D-Xylulose5-phosphate in the cytosol. D-Ribulose-5-phosphate 3-epimerase (EC 5.1.3.1), encoded by 1582__SBML_DOT1SBML_DOT__peg_._1345 or 1582__SBML_DOT1SBML_DOT__peg_._1883.
- Phosphate + D-Xylulose5-phosphate => H2O + Glyceraldehyde3-phosphate + Acetylphosphate in the cytosol. D-Xylulose 5-phosphate D-glyceraldehyde-3-phosphate-lyase (adding phosphate; acetyl-phosphate-forming) (EC 4.1.2.22, 4.1.2.9), encoded by 1582__SBML_DOT1SBML_DOT__peg_._1184.
- NADP + beta-D-Glucose 6-phosphate <=> NADPH + H+ + 6-phospho-D-glucono-1-5-lactone in the cytosol. beta-D-Glucose-6-phosphate:NADP+ 1-oxoreductase (EC 1.1.1.49), encoded by 1582__SBML_DOT1SBML_DOT__peg_._1310.
- H2O + 6-phospho-D-glucono-1-5-lactone => H+ + 6-Phospho-D-gluconate in the cytosol. 6-Phospho-D-glucono-1,5-lactone lactonohydrolase (EC 3.1.1.31), encoded by 1582__SBML_DOT1SBML_DOT__peg_._587.

Genes: 1582__SBML_DOT1SBML_DOT__peg_._3132, 1582__SBML_DOT1SBML_DOT__peg_._1328, 1582__SBML_DOT1SBML_DOT__peg_._1329, 1582__SBML_DOT1SBML_DOT__peg_._1567, 1582__SBML_DOT1SBML_DOT__peg_._791, 1582__SBML_DOT1SBML_DOT__peg_._799, 1582__SBML_DOT1SBML_DOT__peg_._1569, 1582__SBML_DOT1SBML_DOT__peg_._2345, 1582__SBML_DOT1SBML_DOT__peg_._2354, 1582__SBML_DOT1SBML_DOT__peg_._3066, 1582__SBML_DOT1SBML_DOT__peg_._1345, 1582__SBML_DOT1SBML_DOT__peg_._1883, 1582__SBML_DOT1SBML_DOT__peg_._2081, 1582__SBML_DOT1SBML_DOT__peg_._587, 1582__SBML_DOT1SBML_DOT__peg_._1119, 1582__SBML_DOT1SBML_DOT__peg_._1132, 1582__SBML_DOT1SBML_DOT__peg_._1133, 1582__SBML_DOT1SBML_DOT__peg_._1747, 1582__SBML_DOT1SBML_DOT__peg_._1748, 1582__SBML_DOT1SBML_DOT__peg_._1749, 1582__SBML_DOT1SBML_DOT__peg_._486, 1582__SBML_DOT1SBML_DOT__peg_._1382, 1582__SBML_DOT1SBML_DOT__peg_._1985, 1582__SBML_DOT1SBML_DOT__peg_._1097, 1582__SBML_DOT1SBML_DOT__peg_._80, 1582__SBML_DOT1SBML_DOT__peg_._871, 1582__SBML_DOT1SBML_DOT__peg_._1184, 1582__SBML_DOT1SBML_DOT__peg_._870, 1582__SBML_DOT1SBML_DOT__peg_._1310, 1582__SBML_DOT1SBML_DOT__peg_._2204, 1582__SBML_DOT1SBML_DOT__peg_._293